One subsystem of 2702.458 (emmamglass/bacterialvaginosis_interactions), a genome-scale metabolic model of Gardnerella vaginalis: 7 reactions and 4 genes.
The model file names no subsystems; reactions are grouped by the subsystem or pathway that their identifiers have in BiGG, VMH, KEGG or MetaCyc, so a group may be only a fragment of its pathway.
Identifiers like gvg:HMPREF0421_21299 are KEGG genes, often of other species, which seem to stand in for this genome's matching genes.

1. Tyrosine Transaminase, EC 2.6.1.1, 2.6.1.5, 2.6.1.57
   L-Tyrosine + 2-Oxoglutarate <=> L-Glutamate + p-hydroxyphenylpyruvate  (cytosol)
   Genes: gvg:HMPREF0421_21299 or gvg:HMPREF0421_20325

2. R08774, EC 2.1.1.201
   2-Polyprenyl-6-methoxy-1,4-benzoquinone + S-Adenosyl-L-methionine <=> 2-Polyprenyl-3-methyl-6-methoxy-1,4-benzoquinone + S-Adenosyl-homocysteine + H+  (cytosol)
   Genes: limn:HKT17_03515

3. S-Adenosyl-L-Methione:Demethylmenaquinone Methyltransferase, EC 2.1.1.163
   2dmmq7 + S-Adenosyl-L-methionine <=> mql7 + S-Adenosyl-homocysteine + H+  (cytosol)
   Genes: limn:HKT17_03515

4. S-adenosyl-L-methione:demethylmenaquinol methyltransferase, EC 2.1.1.163
   Demethylmenaquinol + S-Adenosyl-L-methionine <=> Menaquinol + S-Adenosyl-homocysteine + H+  (cytosol)
   Genes: limn:HKT17_03515

5. rxn03397_c, EC 2.1.1.201
   2-Octaprenyl-6-methoxy-1,4-benzoquinone + S-Adenosyl-L-methionine => 2-Octaprenyl-3-methyl-6-methoxy-1,4-benzoquinone + S-Adenosyl-homocysteine + H+  (cytosol)
   Genes: limn:HKT17_03515

6. rxn04673, EC 2.5.1.-
   1-4-Dihydroxy-2-naphthoate + Phytyl diphosphate => Demethylphylloquinone + CO2 + PPi + 2 H+  (cytosol)
   Genes: gvh:HMPREF9231_0993

7. rxn04674, EC 2.1.1.163
   Demethylphylloquinone + S-Adenosyl-L-methionine => Vitamin K1 + S-Adenosyl-homocysteine + H+  (cytosol)
   Genes: limn:HKT17_03515

Genes: gvg:HMPREF0421_21299, gvg:HMPREF0421_20325, limn:HKT17_03515, gvh:HMPREF9231_0993

Subsystem: Ubiquinone and other terpenoid-quinone biosynthesis